One subsystem of Pantoea.dispersa_29_model (LanCong07/maize), a genome-scale metabolic model of Pantoea dispersa: 23 reactions and 2 genes.
The model file names no subsystems; reactions are grouped by the subsystem or pathway that their identifiers have in BiGG, VMH, KEGG or MetaCyc, so a group may be only a fragment of its pathway.

reaction | equation | compartment | EC | gene rule | PMID
2-Acyl-sn-glycero-3-phosphatidate (n-C12:0) transporter via facilitated diffusion (periplasm) | 2-dodecanoyl-sn-glycerol 3-phosphate [periplasm] → 2-dodecanoyl-sn-glycerol 3-phosphate [cytosol] | several | - | - | -
2-Acyl-sn-glycero-3-phosphatidate (n-C14:1) transporter via facilitated diffusion (periplasm) | 2-tetradec-7-enoyl-sn-glycerol 3-phosphate [periplasm] → 2-tetradec-7-enoyl-sn-glycerol 3-phosphate [cytosol] | several | - | - | -
2-Acyl-sn-glycero-3-phosphatidate (n-C16:1) transporter via facilitated diffusion (periplasm) | 2-hexadec-9-enoyl-sn-glycerol 3-phosphate [periplasm] → 2-hexadec-9-enoyl-sn-glycerol 3-phosphate [cytosol] | several | - | - | -
D-alanyl-D-alanine (DalaDala) transport via ABC system (periplasm) | D-Alanyl-D-alanine [periplasm] + ATP [cytosol] + H2O [cytosol] → ADP [cytosol] + D-Alanyl-D-alanine [cytosol] + H+ [cytosol] + Phosphate [cytosol] | several | - | - | -
CO2 transporter via diffusion (periplasm) | CO2 [periplasm] ⇌ CO2 [cytosol] | several | - | none (spontaneous) | -
L-carnitine outward transport (H+ antiport) | L-Carnitine [periplasm] + H+ [periplasm] → L-Carnitine [cytosol] + H+ [cytosol] | several | - | bin1_fa_3 | -
Crotonobetaine transport via ABC system (periplasm) | ATP [cytosol] + Crotonobetaine [periplasm] + H2O [cytosol] → ADP [cytosol] + Crotonobetaine [cytosol] + H+ [cytosol] + Phosphate [cytosol] | several | - | - | -
Cronobetaine outward transport (H+ antiport) | Crotonobetaine [periplasm] + H+ [periplasm] ⇌ Crotonobetaine [cytosol] + H+ [cytosol] | several | - | bin1_fa_3 | -
D-alanine transport via ABC peptide transporter | D-Alanine [periplasm] + ATP [cytosol] + H2O [cytosol] → ADP [cytosol] + D-Alanine [cytosol] + H+ [cytosol] + Phosphate [cytosol] | several | - | - | -
1-deoxy-d-xyluose transport | 1-deoxy-D-xylulose [periplasm] + H+ [periplasm] → 1-deoxy-D-xylulose [cytosol] + H+ [cytosol] | several | - | - | -
D-gluconate transport via proton symport, reversible (periplasm) | D-Gluconate [periplasm] + H+ [periplasm] → D-Gluconate [cytosol] + H+ [cytosol] | several | - | - | -
H2O transport via diffusion (periplasm) | H2O [periplasm] ⇌ H2O [cytosol] | several | - | none (spontaneous) | -
Phosphatidate transport via ABC system (n-C12:0, periplasm) | ATP [cytosol] + H2O [cytosol] + 1,2-didodecanoyl-sn-glycerol 3-phosphate [cytosol] → ADP [cytosol] + H+ [cytosol] + 1,2-didodecanoyl-sn-glycerol 3-phosphate [periplasm] + Phosphate [cytosol] | several | - | - | -
Phosphatidate transport via ABC system (n-C14:1, periplasm) | ATP [cytosol] + H2O [cytosol] + 1,2-ditetradec-7-enoyl-sn-glycerol 3-phosphate [cytosol] → ADP [cytosol] + H+ [cytosol] + 1,2-ditetradec-7-enoyl-sn-glycerol 3-phosphate [periplasm] + Phosphate [cytosol] | several | - | - | -
Phosphatidate transport via ABC system (n-C16:1, periplasm) | ATP [cytosol] + H2O [cytosol] + 1,2-dihexadec-9-enoyl-sn-glycerol 3-phosphate [cytosol] → ADP [cytosol] + H+ [cytosol] + 1,2-dihexadec-9-enoyl-sn-glycerol 3-phosphate [periplasm] + Phosphate [cytosol] | several | - | - | -
L-proline reversible transport via proton symport (periplasm) | H+ [periplasm] + L-Proline [periplasm] → H+ [cytosol] + L-Proline [cytosol] | several | - | bin1_fa_3 | -
R 3 Hydroxy acid transport diffusion C100   periplasm | 3 hydroxydecanoic acid [periplasm] ⇌ 3 hydroxydecanoic acid [cytosol] | several | - | - | -
Choline transport via proton symport (periplasm) | Choline [periplasm] + H+ [periplasm] → Choline [cytosol] + H+ [cytosol] | several | - | bin1_fa_30 | -
Choline transport via proton antiport (periplasm) | Choline [cytosol] + H+ [periplasm] → Choline [periplasm] + H+ [cytosol] | several | - | - | -
D-carnitine outward transport (H+ antiport) | D-Carnitine [periplasm] + H+ [periplasm] → D-Carnitine [cytosol] + H+ [cytosol] | several | - | bin1_fa_3 | -
L-carnitine/D-carnitine antiporter (periplasm) | D-Carnitine [cytosol] + L-Carnitine [periplasm] → D-Carnitine [periplasm] + L-Carnitine [cytosol] | several | - | - | -
Glycine betaine transport via proton symport (periplasm) | Glycine betaine [periplasm] + H+ [periplasm] → Glycine betaine [cytosol] + H+ [cytosol] | several | - | bin1_fa_3 | -
Glycine betaine transport via proton antiport (periplasm) | Glycine betaine [cytosol] + H+ [periplasm] → Glycine betaine [periplasm] + H+ [cytosol] | several | - | - | -

Genes: bin1_fa_30, bin1_fa_3

Subsystem: Transport, Inner Membrane